One subsystem of AGORA2 Escherichia coli DEC1A, a genome-scale metabolic model of Escherichia coli DEC1A, version 2.01: 5 reactions and 6 genes.

- D-arabino-6-Phospho-hex-3-ulose <-> D-Fructose 6-phosphate in the cytosol. 6-phospho-3-hexuloisomerase (EC 5.3.1.27), encoded by WP_000339042.1 or (BE46_RS05225 or WP_001149592.1).
- alpha,beta-Dihydroxyethyl-ThDP + formaldehyde <-> glycerone + H+ + Thiamine diphosphate in the cytosol. alpha,beta-Dihydroxyethyl-TPP:formaldehyde glycolaldehydetransferase, encoded by WP_000006814.1.
- formaldehyde + D-xylulose 5-phosphate(2-) <-> glycerone + Glyceraldehyde 3-phosphate in the cytosol. D-Xylulose-5-phosphate:formaldehyde glycolaldehydetransferase, encoded by WP_000006814.1.
- hydroxymethylglutathione + NAD+ <-> S-formylglutathionate(1-) + H+ + NADH in the cytosol. formaldehyde dehydrogenase (EC 1.1.1, 1.1.1.284), encoded by BE46_RS21185 or WP_000842109.1.
- S-(hydroxymethyl)glutathione(1-) + NADP+ <-> S-formylglutathionate(1-) + H+ + NADPH in the cytosol. S-(hydroxymethyl)glutathione:NADP+ oxidoreductase (EC 1.1.1.284), encoded by BE46_RS21185 or WP_000842109.1.

Genes: WP_000339042.1, BE46_RS05225, WP_001149592.1, WP_000006814.1, BE46_RS21185, WP_000842109.1

Subsystem: Methane metabolism